D-fructuronate degradation in an organism or community that the file does not name
Subsystem of Coproplasma_stercoravium_corn_gapFilled_adapted (ParkinsonLab/Chicken_microbiome), a genome-scale metabolic model of an organism or community that the file does not name. It holds 5 reactions and 7 genes.

1. ATP:2-dehydro-3-deoxy-D-gluconate 6-phosphotransferase (rxn01123_c0), EC 2.7.1.178, 2.7.1.45
   ATP + 2-keto-3-deoxygluconate → H+ + ADP + 2-Keto-3-deoxy-6-phosphogluconate  (cytosol)
   Genes: k141_1137_329_1312 or k141_404_3375_2353

2. 2-dehydro-3-deoxy-D-gluconate-6-phosphate D-glyceraldehyde-3-phosphate-lyase (rxn03884_c0), EC 4.1.2.55, 4.1.2.14
   2-Keto-3-deoxy-6-phosphogluconate ⇌ Pyruvate + Glyceraldehyde3-phosphate  (cytosol)
   Genes: k141_338_1669_2274

3. 2-dehydro-3-deoxy-D-galactonate-6-phosphate D-glyceraldehyde-3-phosphate-lyase (pyruvate-forming) (rxn00783_c0), EC 4.1.2.55, 4.1.2.14
   2-Dehydro-3-deoxy-D-galactonate 6-phosphate ⇌ Pyruvate + Glyceraldehyde3-phosphate  (cytosol)
   Genes: k141_338_1669_2274

4. D-4-Hydroxy-2-oxoglutarate glyoxylate-lyase (rxn15044_c0), EC 4.1.1.112, 4.1.1.3, 7.2.4.2
   (2R)-2-hydroxy-4-oxopentanedioate ⇌ Pyruvate + Glyoxalate  (cytosol)
   Genes: ((k141_1214_125_1288 or k141_1351_4027_2858) and k141_1649_1382_225 and k141_785_762_1493) or k141_338_1669_2274

5. ATP:2-dehydro-3-deoxy-D-gluconate 6-phosphotransferase (rxn15220_c0), EC 2.7.1.178, 2.7.1.45
   ATP + 2-keto-3-deoxygluconate → H+ + ADP + 2-Dehydro-3-deoxy-D-galactonate 6-phosphate  (cytosol)
   Genes: k141_1137_329_1312 or k141_404_3375_2353

Genes: k141_338_1669_2274, k141_1137_329_1312, k141_404_3375_2353, k141_1214_125_1288, k141_1351_4027_2858, k141_1649_1382_225, k141_785_762_1493